Glycerolipid metabolism in Ligilactobacillus ruminis CAG:367
Subsystem of Lactobacillus ruminis CAG:367 (Tjmoutinho/Lactobacillus), a genome-scale metabolic model of Ligilactobacillus ruminis CAG:367. It holds 3 reactions and 6 genes.
The model file names no subsystems; reactions are grouped by the subsystem or pathway that their identifiers have in BiGG, VMH, KEGG or MetaCyc, so a group may be only a fragment of its pathway.

reaction | equation | compartment | EC | gene rule | PMID
glycerol:NAD+ 2-oxidoreductase | NAD + Glycerol <=> NADH + H+ + Glycerone | cytosol | 1.1.1.6 | 1263085_._3_._peg_._80 or 1263085_._3_._peg_._80 | -
ATP:glycerone phosphotransferase | ATP + Glycerone <=> ADP + H+ + Glycerone-phosphate | cytosol | 2.7.1.29 | 1263085_._3_._peg_._1762 | -
Glycerol:NAD+ oxidoreductase | NAD + Glycerol <=> NADH + H+ + D-Glyceraldehyde | cytosol | 1.1.1.-, 1.1.1.1, 1.1.1.21 | 1263085_._3_._peg_._1264 or 1263085_._3_._peg_._321 or 1263085_._3_._peg_._342 or 1263085_._3_._peg_._954 | -

Genes: 1263085_._3_._peg_._80, 1263085_._3_._peg_._1264, 1263085_._3_._peg_._321, 1263085_._3_._peg_._342, 1263085_._3_._peg_._954, 1263085_._3_._peg_._1762